One subsystem of AGORA2 Acinetobacter baumannii NIPH 528, a genome-scale metabolic model of Acinetobacter baumannii NIPH 528, version 2.01: 7 reactions and 11 genes.

reaction | equation | compartment | EC | gene rule | PMID
(5-Glutamyl)-peptide:amino-acid 5-glutamyltransferase | L-3-Cyanoalanine + L-glutamate + H+ <=> gamma-Glutamyl-beta-cyanoalanine + H2O | cytosol | 2.3.2.2 | F916_RS08555 | -
(5-Glutamyl)-peptide:amino-acid 5-glutamyltransferase | L-3-Cyanoalanine + L-glutamate + 2 H+ => gamma-Glutamyl-3-aminopropiononitrile + CO2 + H2O | cytosol | 2.3.2.2 | F916_RS08555 | -
Alanyl Aminopeptidase (Cys-Gly) | L-cysteinylglycine + H2O => L-cysteine + Glycine | cytosol | 3.4.11.1, 3.4.11.2, 3.4.11.23, 3.4.13.-, 3.4.13.18 | (F916_RS16350 or F916_RS14520) or F916_RS05415 or (F916_RS16505 or F916_RS15175) or F916_RS16080 | -
Gamma-Glutamylcysteine Synthetase | ATP + L-cysteine + L-glutamate => ADP + gamma-L-Glutamyl-L-cysteine + H+ + phosphate | cytosol | 6.3.2.2 | F916_RS21490 | -
Glutathione Synthetase | ATP + gamma-L-Glutamyl-L-cysteine + Glycine => ADP + Reduced glutathione + H+ + phosphate | cytosol | 6.3.2.3 | F916_RS21345 | -
Glutathione Peroxidase | 2 Reduced glutathione + Hydrogen peroxide => Oxidized glutathione + 2 H2O | cytosol | 1.11.1.9 | F916_RS11845 or F916_RS05025 | -
Gamma-glutamyltransferase | L-cysteinylglycine + L-glutamate => Reduced glutathione + H2O | cytosol | 2.3.2.2 | F916_RS08555 | -

Genes: F916_RS08555, F916_RS16350, F916_RS14520, F916_RS05415, F916_RS16505, F916_RS15175, F916_RS16080, F916_RS21490, F916_RS11845, F916_RS05025, F916_RS21345

Subsystem: Glutathione metabolism